Benzoate degradation in Staphylococcus aureus subsp. aureus (strain ED133)
Subsystem of Path2Models BMID000000142502, a genome-scale metabolic model of Staphylococcus aureus subsp. aureus (strain ED133). It holds 3 reactions and 4 genes.
The model assigns no subsystems; reactions are grouped by the KEGG pathway of their KEGG reaction, so a group may be only a fragment of its pathway. Arrows are two-way because the pipeline did not curate directions.

reaction | equation | compartment | EC | gene rule | PMID
MNXR341_i: Acetyl-CoA:acetyl-CoA C-acetyltransferase | CoA + acetoacetyl-CoA(4-) <-> 2 acetyl-CoA(4-) | intracellular | 2.3.1.16, 2.3.1.9 | SAOV_0378 or SAOV_0610 | -
MNXR353_i: acetaldehyde:NAD+ oxidoreductase (CoA-acetylating) | H(+) + NADH(2-) + acetyl-CoA(4-) <-> CoA + acetaldehyde + NAD(+) | intracellular | 1.2.1.10 | SAOV_0095 | -
MNXR5688_i: (S)-3-Hydroxybutanoyl-CoA:NADP+ oxidoreductase | H(+) + acetoacetyl-CoA(4-) + NADPH <-> (S)-3-hydroxybutanoyl-CoA(4-) + NADP(+) | intracellular | 1.1.1.157, 1.1.1.35 | SAOV_0169 | -